Pathway: Fatty acid metabolism - Halobacteriovorax sp. BALOs_7
KEGG pathway hax01212
Organism: Halobacteriovorax sp. BALOs_7 (Prokaryotes > Bacteria > Bdellovibrionota > Halobacteriovorax)
The steps and any description are KEGG's general ones. This genome's genes are matched to them by orthology.
Class: Pathway map

[Fatty acid biosynthesis, elongation (module M00083, complete in this genome)]
Step 1: Acetyl-[acyl-carrier protein] + Malonyl-[acyl-carrier protein] => Acetoacetyl-[acp]. Acetyl-[acyl-carrier protein] + Malonyl-[acyl-carrier protein] <=> Acetoacetyl-[acp] + CO2 + Acyl-carrier protein (R04355, EC 2.3.1.179). Catalysed by 3-oxoacyl-[acyl-carrier-protein] synthase II: fabF (BALOs_0475), fabF (BALOs_1691).
Step 2: Acetoacetyl-[acp] => (3R)-3-Hydroxybutanoyl-[acyl-carrier protein]. (3R)-3-Hydroxybutanoyl-[acyl-carrier protein] + NADP+ <=> Acetoacetyl-[acp] + NADPH + H+ (R04533, EC 1.1.1.100). Catalysed by 3-oxoacyl-[acyl-carrier protein] reductase: fabG (BALOs_0479), fabG (BALOs_1190), fabG (BALOs_1354).
Step 3: (3R)-3-Hydroxybutanoyl-[acyl-carrier protein] => But-2-enoyl-[acyl-carrier protein]. (3R)-3-Hydroxybutanoyl-[acyl-carrier protein] <=> But-2-enoyl-[acyl-carrier protein] + H2O (R04428, EC 4.2.1.59). Catalysed by 3-hydroxyacyl-[acyl-carrier-protein] dehydratase: fabZ (BALOs_0446), fabZ (BALOs_0768), fabZ (BALOs_1355).
Step 4: But-2-enoyl-[acyl-carrier protein] => Butyryl-[acp]. Butyryl-[acp] + NAD+ <=> But-2-enoyl-[acyl-carrier protein] + NADH + H+ (R04429, EC 1.3.1.9). Catalysed by enoyl-[acyl-carrier protein] reductase I: fabI (BALOs_1356), fabI (BALOs_2019); enoyl-[acyl-carrier protein] reductase II: fabK (BALOs_1535). Alternatively: Butyryl-[acp] + NADP+ <=> But-2-enoyl-[acyl-carrier protein] + NADPH + H+ (R04430, EC 1.3.1.10). Catalysed by enoyl-[acyl-carrier protein] reductase I: fabI.
Step 5: Butyryl-[acp] + Malonyl-[acyl-carrier protein] => 3-Oxohexanoyl-[acp]. Butyryl-[acp] + Malonyl-[acyl-carrier protein] <=> 3-Oxohexanoyl-[acp] + CO2 + Acyl-carrier protein (R04952, EC 2.3.1.179). Catalysed by 3-oxoacyl-[acyl-carrier-protein] synthase II: fabF.
Step 6: 3-Oxohexanoyl-[acp] => (3R)-3-Hydroxyhexanoyl-[acyl-carrier protein]. (3R)-3-Hydroxyhexanoyl-[acyl-carrier protein] + NADP+ <=> 3-Oxohexanoyl-[acp] + NADPH + H+ (R04953, EC 1.1.1.100). Catalysed by 3-oxoacyl-[acyl-carrier protein] reductase: fabG.
Step 7: (3R)-3-Hydroxyhexanoyl-[acyl-carrier protein] => trans-Hex-2-enoyl-[acp]. (3R)-3-Hydroxyhexanoyl-[acyl-carrier protein] <=> trans-Hex-2-enoyl-[acp] + H2O (R04954, EC 4.2.1.59). Catalysed by 3-hydroxyacyl-[acyl-carrier-protein] dehydratase: fabZ.
Step 8: trans-Hex-2-enoyl-[acp] => Hexanoyl-[acp]. Hexanoyl-[acp] + NAD+ <=> trans-Hex-2-enoyl-[acp] + NADH + H+ (R04955, EC 1.3.1.9). Catalysed by enoyl-[acyl-carrier protein] reductase I: fabI; enoyl-[acyl-carrier protein] reductase II: fabK. Alternatively: Hexanoyl-[acp] + NADP+ <=> trans-Hex-2-enoyl-[acp] + NADPH + H+ (R04956, EC 1.3.1.10). Catalysed by enoyl-[acyl-carrier protein] reductase I: fabI.
Step 9: Hexanoyl-[acp] + Malonyl-[acyl-carrier protein] => 3-Oxooctanoyl-[acp]. Hexanoyl-[acp] + Malonyl-[acyl-carrier protein] <=> 3-Oxooctanoyl-[acp] + CO2 + Acyl-carrier protein (R04957, EC 2.3.1.179). Catalysed by 3-oxoacyl-[acyl-carrier-protein] synthase II: fabF.
Step 10: 3-Oxooctanoyl-[acp] => (3R)-3-Hydroxyoctanoyl-[acyl-carrier protein]. (3R)-3-Hydroxyoctanoyl-[acyl-carrier protein] + NADP+ <=> 3-Oxooctanoyl-[acp] + NADPH + H+ (R04536, EC 1.1.1.100). Catalysed by 3-oxoacyl-[acyl-carrier protein] reductase: fabG.
Step 11: (3R)-3-Hydroxyoctanoyl-[acyl-carrier protein] => trans-Oct-2-enoyl-[acp]. (3R)-3-Hydroxyoctanoyl-[acyl-carrier protein] <=> trans-Oct-2-enoyl-[acp] + H2O (R04537, EC 4.2.1.59). Catalysed by 3-hydroxyacyl-[acyl-carrier-protein] dehydratase: fabZ.
Step 12: trans-Oct-2-enoyl-[acp] => Octanoyl-[acp]. Octanoyl-[acp] + NAD+ <=> trans-Oct-2-enoyl-[acp] + NADH + H+ (R04958, EC 1.3.1.9). Catalysed by enoyl-[acyl-carrier protein] reductase I: fabI; enoyl-[acyl-carrier protein] reductase II: fabK. Alternatively: Octanoyl-[acp] + NADP+ <=> trans-Oct-2-enoyl-[acp] + NADPH + H+ (R04959, EC 1.3.1.10). Catalysed by enoyl-[acyl-carrier protein] reductase I: fabI.
Step 13: Octanoyl-[acp] + Malonyl-[acyl-carrier protein] => 3-Oxodecanoyl-[acp]. Octanoyl-[acp] + Malonyl-[acyl-carrier protein] <=> 3-Oxodecanoyl-[acp] + CO2 + Acyl-carrier protein (R04960, EC 2.3.1.179). Catalysed by 3-oxoacyl-[acyl-carrier-protein] synthase II: fabF.
Step 14: 3-Oxodecanoyl-[acp] => (3R)-3-Hydroxydecanoyl-[acyl-carrier protein]. (3R)-3-Hydroxydecanoyl-[acyl-carrier protein] + NADP+ <=> 3-Oxodecanoyl-[acp] + NADPH (R04534, EC 1.1.1.100). Catalysed by 3-oxoacyl-[acyl-carrier protein] reductase: fabG.
Step 15: (3R)-3-Hydroxydecanoyl-[acyl-carrier protein] => trans-Dec-2-enoyl-[acp]. (3R)-3-Hydroxydecanoyl-[acyl-carrier protein] <=> trans-Dec-2-enoyl-[acp] + H2O (R04535, EC 4.2.1.59). Catalysed by 3-hydroxyacyl-[acyl-carrier-protein] dehydratase: fabZ.
Step 16: trans-Dec-2-enoyl-[acp] => Decanoyl-[acp]. Decanoyl-[acp] + NAD+ <=> trans-Dec-2-enoyl-[acp] + NADH + H+ (R04961, EC 1.3.1.9). Catalysed by enoyl-[acyl-carrier protein] reductase I: fabI; enoyl-[acyl-carrier protein] reductase II: fabK. Alternatively: Decanoyl-[acp] + NADP+ <=> trans-Dec-2-enoyl-[acp] + NADPH + H+ (R04962, EC 1.3.1.10). Catalysed by enoyl-[acyl-carrier protein] reductase I: fabI.
Step 17: Decanoyl-[acp] + Malonyl-[acyl-carrier protein] => 3-Oxododecanoyl-[acp]. Decanoyl-[acp] + Malonyl-[acyl-carrier protein] <=> 3-Oxododecanoyl-[acp] + CO2 + Acyl-carrier protein (R04963, EC 2.3.1.179). Catalysed by 3-oxoacyl-[acyl-carrier-protein] synthase II: fabF.
Step 18: 3-Oxododecanoyl-[acp] => (3R)-3-Hydroxydodecanoyl-[acyl-carrier protein]. (3R)-3-Hydroxydodecanoyl-[acyl-carrier protein] + NADP+ <=> 3-Oxododecanoyl-[acp] + NADPH + H+ (R04964, EC 1.1.1.100). Catalysed by 3-oxoacyl-[acyl-carrier protein] reductase: fabG.
Step 19: (3R)-3-Hydroxydodecanoyl-[acyl-carrier protein] => trans-Dodec-2-enoyl-[acp]. (3R)-3-Hydroxydodecanoyl-[acyl-carrier protein] <=> trans-Dodec-2-enoyl-[acp] + H2O (R04965, EC 4.2.1.59). Catalysed by 3-hydroxyacyl-[acyl-carrier-protein] dehydratase: fabZ.
Step 20: trans-Dodec-2-enoyl-[acp] => Dodecanoyl-[acyl-carrier protein]. Dodecanoyl-[acyl-carrier protein] + NAD+ <=> trans-Dodec-2-enoyl-[acp] + NADH + H+ (R04724, EC 1.3.1.9). Catalysed by enoyl-[acyl-carrier protein] reductase I: fabI; enoyl-[acyl-carrier protein] reductase II: fabK. Alternatively: Dodecanoyl-[acyl-carrier protein] + NADP+ <=> trans-Dodec-2-enoyl-[acp] + NADPH + H+ (R04725, EC 1.3.1.10). Catalysed by enoyl-[acyl-carrier protein] reductase I: fabI.
Step 21: Dodecanoyl-[acyl-carrier protein] + Malonyl-[acyl-carrier protein] => 3-Oxotetradecanoyl-[acp]. Dodecanoyl-[acyl-carrier protein] + Malonyl-[acyl-carrier protein] <=> 3-Oxotetradecanoyl-[acp] + CO2 + Acyl-carrier protein (R04726, EC 2.3.1.179). Catalysed by 3-oxoacyl-[acyl-carrier-protein] synthase II: fabF.
Step 22: 3-Oxotetradecanoyl-[acp] => (3R)-3-Hydroxytetradecanoyl-[acyl-carrier protein]. (3R)-3-Hydroxytetradecanoyl-[acyl-carrier protein] + NADP+ <=> 3-Oxotetradecanoyl-[acp] + NADPH + H+ (R04566, EC 1.1.1.100). Catalysed by 3-oxoacyl-[acyl-carrier protein] reductase: fabG.
Step 23: (3R)-3-Hydroxytetradecanoyl-[acyl-carrier protein] => trans-Tetradec-2-enoyl-[acp]. (3R)-3-Hydroxytetradecanoyl-[acyl-carrier protein] <=> trans-Tetradec-2-enoyl-[acp] + H2O (R04568, EC 4.2.1.59). Catalysed by 3-hydroxyacyl-[acyl-carrier-protein] dehydratase: fabZ.
Step 24: trans-Tetradec-2-enoyl-[acp] => Tetradecanoyl-[acp]. Tetradecanoyl-[acp] + NAD+ <=> trans-Tetradec-2-enoyl-[acp] + NADH + H+ (R04966, EC 1.3.1.9). Catalysed by enoyl-[acyl-carrier protein] reductase I: fabI; enoyl-[acyl-carrier protein] reductase II: fabK. Alternatively: Tetradecanoyl-[acp] + NADP+ <=> trans-Tetradec-2-enoyl-[acp] + NADPH + H+ (R04967, EC 1.3.1.10). Catalysed by enoyl-[acyl-carrier protein] reductase I: fabI.
Step 25: Tetradecanoyl-[acp] + Malonyl-[acyl-carrier protein] => 3-Oxohexadecanoyl-[acp]. Tetradecanoyl-[acp] + Malonyl-[acyl-carrier protein] <=> 3-Oxohexadecanoyl-[acp] + CO2 + Acyl-carrier protein (R04968, EC 2.3.1.179). Catalysed by 3-oxoacyl-[acyl-carrier-protein] synthase II: fabF.
Step 26: 3-Oxohexadecanoyl-[acp] => (3R)-3-Hydroxypalmitoyl-[acyl-carrier protein]. (3R)-3-Hydroxypalmitoyl-[acyl-carrier protein] + NADP+ <=> 3-Oxohexadecanoyl-[acp] + NADPH + H+ (R04543, EC 1.1.1.100). Catalysed by 3-oxoacyl-[acyl-carrier protein] reductase: fabG.
Step 27: (3R)-3-Hydroxypalmitoyl-[acyl-carrier protein] => trans-Hexadec-2-enoyl-[acp]. (3R)-3-Hydroxypalmitoyl-[acyl-carrier protein] <=> trans-Hexadec-2-enoyl-[acp] + H2O (R04544, EC 4.2.1.59). Catalysed by 3-hydroxyacyl-[acyl-carrier-protein] dehydratase: fabZ.
Step 28: trans-Hexadec-2-enoyl-[acp] => Hexadecanoyl-[acp]. Hexadecanoyl-[acp] + NAD+ <=> trans-Hexadec-2-enoyl-[acp] + NADH + H+ (R04969, EC 1.3.1.9). Catalysed by enoyl-[acyl-carrier protein] reductase I: fabI; enoyl-[acyl-carrier protein] reductase II: fabK. Alternatively: Hexadecanoyl-[acp] + NADP+ <=> trans-Hexadec-2-enoyl-[acp] + NADPH + H+ (R04970, EC 1.3.1.10). Catalysed by enoyl-[acyl-carrier protein] reductase I: fabI.

[beta-Oxidation (module M00087, complete in this genome)]
Step 1: Palmitoyl-CoA => trans-Hexadec-2-enoyl-CoA. Palmitoyl-CoA + FAD <=> trans-Hexadec-2-enoyl-CoA + FADH2 (R01279, EC 1.3.8.7). Catalysed by acyl-CoA dehydrogenase: BALOs_2997.
Step 2: trans-Hexadec-2-enoyl-CoA <=> (S)-3-Hydroxyhexadecanoyl-CoA. (S)-3-Hydroxyhexadecanoyl-CoA <=> trans-Hexadec-2-enoyl-CoA + H2O (R04738, EC 4.2.1.17). Catalysed by enoyl-CoA hydratase: paaF (BALOs_1958); 3-hydroxyacyl-CoA dehydrogenase / enoyl-CoA hydratase / 3-hydroxybutyryl-CoA epimerase: fadJ (BALOs_1617).
Step 3: (S)-3-Hydroxyhexadecanoyl-CoA <=> 3-Oxopalmitoyl-CoA. (S)-3-Hydroxyhexadecanoyl-CoA + NAD+ <=> 3-Oxopalmitoyl-CoA + NADH + H+ (R04737, EC 1.1.1.35). Catalysed by 3-hydroxyacyl-CoA dehydrogenase / enoyl-CoA hydratase / 3-hydroxybutyryl-CoA epimerase: fadJ.
Step 4: 3-Oxopalmitoyl-CoA <=> Tetradecanoyl-CoA + Acetyl-CoA. Reaction R03991. No gene is listed for this step.
Step 5: Tetradecanoyl-CoA => trans-Tetradec-2-enoyl-CoA. Tetradecanoyl-CoA + FAD <=> trans-Tetradec-2-enoyl-CoA + FADH2 (R03990, EC 1.3.8.7). Catalysed by acyl-CoA dehydrogenase: BALOs_2997.
Step 6: trans-Tetradec-2-enoyl-CoA <=> (S)-3-Hydroxytetradecanoyl-CoA. (S)-3-Hydroxytetradecanoyl-CoA <=> trans-Tetradec-2-enoyl-CoA + H2O (R04740, EC 4.2.1.17). Catalysed by enoyl-CoA hydratase: paaF; 3-hydroxyacyl-CoA dehydrogenase / enoyl-CoA hydratase / 3-hydroxybutyryl-CoA epimerase: fadJ.
Step 7: (S)-3-Hydroxytetradecanoyl-CoA <=> 3-Oxotetradecanoyl-CoA. (S)-3-Hydroxytetradecanoyl-CoA + NAD+ <=> 3-Oxotetradecanoyl-CoA + NADH (R04739, EC 1.1.1.35). Catalysed by 3-hydroxyacyl-CoA dehydrogenase / enoyl-CoA hydratase / 3-hydroxybutyryl-CoA epimerase: fadJ.
Step 8: 3-Oxotetradecanoyl-CoA <=> Lauroyl-CoA + Acetyl-CoA. Reaction R03858. No gene is listed for this step.
Step 9: Lauroyl-CoA => 2-trans-Dodecenoyl-CoA. Lauroyl-CoA + FAD <=> 2-trans-Dodecenoyl-CoA + FADH2 (R03857, EC 1.3.8.7). Catalysed by acyl-CoA dehydrogenase: BALOs_2997.
Step 10: 2-trans-Dodecenoyl-CoA <=> (S)-3-Hydroxydodecanoyl-CoA. (S)-3-Hydroxydodecanoyl-CoA <=> 2-trans-Dodecenoyl-CoA + H2O (R04170, EC 4.2.1.17). Catalysed by enoyl-CoA hydratase: paaF; 3-hydroxyacyl-CoA dehydrogenase / enoyl-CoA hydratase / 3-hydroxybutyryl-CoA epimerase: fadJ.
Step 11: (S)-3-Hydroxydodecanoyl-CoA <=> 3-Oxododecanoyl-CoA. (S)-3-Hydroxydodecanoyl-CoA + NAD+ <=> 3-Oxododecanoyl-CoA + NADH + H+ (R04741, EC 1.1.1.35). Catalysed by 3-hydroxyacyl-CoA dehydrogenase / enoyl-CoA hydratase / 3-hydroxybutyryl-CoA epimerase: fadJ.
Step 12: 3-Oxododecanoyl-CoA <=> Decanoyl-CoA + Acetyl-CoA. Reaction R04742. No gene is listed for this step.
Step 13: Decanoyl-CoA => trans-Dec-2-enoyl-CoA. Decanoyl-CoA + FAD <=> trans-Dec-2-enoyl-CoA + FADH2 (R04754, EC 1.3.8.7). Catalysed by acyl-CoA dehydrogenase: BALOs_2997.
Step 14: trans-Dec-2-enoyl-CoA <=> (S)-Hydroxydecanoyl-CoA. (S)-Hydroxydecanoyl-CoA <=> trans-Dec-2-enoyl-CoA + H2O (R04744, EC 4.2.1.17). Catalysed by enoyl-CoA hydratase: paaF; 3-hydroxyacyl-CoA dehydrogenase / enoyl-CoA hydratase / 3-hydroxybutyryl-CoA epimerase: fadJ.
Step 15: (S)-Hydroxydecanoyl-CoA <=> 3-Oxodecanoyl-CoA. Reaction R04743. No gene is listed for this step.
Step 16: 3-Oxodecanoyl-CoA <=> Octanoyl-CoA + Acetyl-CoA. Reaction R03778. No gene is listed for this step.
Step 17: Octanoyl-CoA => trans-Oct-2-enoyl-CoA. Octanoyl-CoA + FAD <=> trans-Oct-2-enoyl-CoA + FADH2 (R03777, EC 1.3.8.7). Catalysed by acyl-CoA dehydrogenase: BALOs_2997.
Step 18: trans-Oct-2-enoyl-CoA <=> (S)-3-Hydroxyoctanoyl-CoA. (S)-3-Hydroxyoctanoyl-CoA <=> trans-Oct-2-enoyl-CoA + H2O (R04746, EC 4.2.1.17). Catalysed by enoyl-CoA hydratase: paaF; 3-hydroxyacyl-CoA dehydrogenase / enoyl-CoA hydratase / 3-hydroxybutyryl-CoA epimerase: fadJ.
Step 19: (S)-3-Hydroxyoctanoyl-CoA <=> 3-Oxooctanoyl-CoA. (S)-3-Hydroxyoctanoyl-CoA + NAD+ <=> 3-Oxooctanoyl-CoA + NADH + H+ (R04745, EC 1.1.1.35). Catalysed by 3-hydroxyacyl-CoA dehydrogenase / enoyl-CoA hydratase / 3-hydroxybutyryl-CoA epimerase: fadJ.
Step 20: 3-Oxooctanoyl-CoA <=> Hexanoyl-CoA + Acetyl-CoA. Reaction R04747. No gene is listed for this step.
Step 21: Hexanoyl-CoA => trans-Hex-2-enoyl-CoA. Hexanoyl-CoA + FAD <=> trans-Hex-2-enoyl-CoA + FADH2 (R04751, EC 1.3.8.1, 1.3.8.7). Catalysed by butyryl-CoA dehydrogenase: BALOs_0501; acyl-CoA dehydrogenase: BALOs_2997.
Step 22: trans-Hex-2-enoyl-CoA <=> (S)-Hydroxyhexanoyl-CoA. (S)-Hydroxyhexanoyl-CoA <=> trans-Hex-2-enoyl-CoA + H2O (R04749, EC 4.2.1.17). Catalysed by enoyl-CoA hydratase: paaF; 3-hydroxyacyl-CoA dehydrogenase / enoyl-CoA hydratase / 3-hydroxybutyryl-CoA epimerase: fadJ.
Step 23: (S)-Hydroxyhexanoyl-CoA <=> 3-Oxohexanoyl-CoA. (S)-Hydroxyhexanoyl-CoA + NAD+ <=> 3-Oxohexanoyl-CoA + NADH + H+ (R04748, EC 1.1.1.35). Catalysed by 3-hydroxyacyl-CoA dehydrogenase / enoyl-CoA hydratase / 3-hydroxybutyryl-CoA epimerase: fadJ.
Step 24: 3-Oxohexanoyl-CoA <=> Butanoyl-CoA + Acetyl-CoA. Acetyl-CoA + Butanoyl-CoA <=> CoA + 3-Oxohexanoyl-CoA (R01177, EC 2.3.1.9). Catalysed by acetyl-CoA C-acetyltransferase: BALOs_1618, BALOs_1836, BALOs_2564.
Step 25: Butanoyl-CoA <=> Crotonoyl-CoA. Butanoyl-CoA + FAD <=> FADH2 + Crotonoyl-CoA (R01175, EC 1.3.8.1, 1.3.8.7). Catalysed by butyryl-CoA dehydrogenase: BALOs_0501; acyl-CoA dehydrogenase: BALOs_2997.
Step 26: Crotonoyl-CoA <=> (S)-3-Hydroxybutanoyl-CoA. (S)-3-Hydroxybutanoyl-CoA <=> Crotonoyl-CoA + H2O (R03026, EC 4.2.1.17). Catalysed by enoyl-CoA hydratase: paaF; 3-hydroxyacyl-CoA dehydrogenase / enoyl-CoA hydratase / 3-hydroxybutyryl-CoA epimerase: fadJ.
Step 27: (S)-3-Hydroxybutanoyl-CoA <=> Acetoacetyl-CoA. (S)-3-Hydroxybutanoyl-CoA + NAD+ <=> Acetoacetyl-CoA + NADH + H+ (R01975, EC 1.1.1.35). Catalysed by 3-hydroxyacyl-CoA dehydrogenase / enoyl-CoA hydratase / 3-hydroxybutyryl-CoA epimerase: fadJ.
Step 28: Acetoacetyl-CoA <=> Acetyl-CoA. 2 Acetyl-CoA <=> CoA + Acetoacetyl-CoA (R00238, EC 2.3.1.9). Catalysed by acetyl-CoA C-acetyltransferase: BALOs_1618, BALOs_1836, BALOs_2564.

[Fatty acid biosynthesis, initiation (module M00082, partly present)]
Step 1: Acetyl-CoA => Malonyl-CoA. ATP + Acetyl-CoA + HCO3- <=> ADP + Orthophosphate + Malonyl-CoA (R00742, EC 6.4.1.2). Catalysed by acetyl-CoA carboxylase, biotin carboxylase subunit: accC (BALOs_2877).
Step 2: Malonyl-CoA => Malonyl-[acyl-carrier protein]. Malonyl-CoA + Acyl-carrier protein <=> CoA + Malonyl-[acyl-carrier protein] (R01626, EC 2.3.1.39). Catalysed by [acyl-carrier-protein] S-malonyltransferase: fabD (BALOs_0480).
Step 3: From the substrate of step 1: Acetyl-CoA => Acetyl-[acyl-carrier protein]. Reaction R01624. No gene is listed for this step.
Step 4: Acetyl-[acyl-carrier protein] + Malonyl-[acyl-carrier protein] => Acetoacetyl-[acp]. Reaction R04355 (fabF), as in step 1 of module M00083.
* Alternative to steps 3-4: Acetyl-CoA + Malonyl-[acyl-carrier protein] => Acetoacetyl-[acp]. Acetyl-CoA + Malonyl-[acyl-carrier protein] <=> Acetoacetyl-[acp] + CoA + CO2 (R10707, EC 2.3.1.180). Catalysed by 3-oxoacyl-[acyl-carrier-protein] synthase III: fabH (BALOs_0481), fabH (BALOs_1856).

[Further reactions]
* Hexadecanoic acid => Palmitoyl-CoA. ATP + Hexadecanoic acid + CoA <=> AMP + Palmitoyl-CoA + Diphosphate (R01280, EC 6.2.1.3). Catalysed by long-chain-fatty-acid---CoA ligase: BALOs_0542, BALOs_0871.
* Hexadecanoyl-[acp] => 3-Oxostearoyl-[acp]. Hexadecanoyl-[acp] + Malonyl-[acyl-carrier protein] <=> 3-Oxostearoyl-[acp] + Acyl-carrier protein + CO2 (R07762, EC 2.3.1.179). Catalysed by 3-oxoacyl-[acyl-carrier-protein] synthase II: fabF.
* 3-Oxostearoyl-[acp] => (3R)-3-Hydroxyoctadecanoyl-[acyl-carrier protein]. 3-Oxostearoyl-[acp] + NADPH + H+ <=> (3R)-3-Hydroxyoctadecanoyl-[acyl-carrier protein] + NADP+ (R07763, EC 1.1.1.100). Catalysed by 3-oxoacyl-[acyl-carrier protein] reductase: fabG.
* (3R)-3-Hydroxyoctadecanoyl-[acyl-carrier protein] => (2E)-Octadecenoyl-[acp]. (3R)-3-Hydroxyoctadecanoyl-[acyl-carrier protein] <=> (2E)-Octadecenoyl-[acp] + H2O (R07764, EC 2.3.1.-, 4.2.1.-). Catalysed by 3-hydroxyacyl-[acyl-carrier-protein] dehydratase: fabZ.
* (2E)-Octadecenoyl-[acp] => Octadecanoyl-[acyl-carrier protein]. (2E)-Octadecenoyl-[acp] + NADH + H+ <=> Octadecanoyl-[acyl-carrier protein] + NAD+ (R07765, EC 1.3.1.9). Catalysed by enoyl-[acyl-carrier protein] reductase I: fabI; enoyl-[acyl-carrier protein] reductase II: fabK.
* Links Stearoyl-CoA and Oleoyl-CoA. Stearoyl-CoA + 2 Ferrocytochrome b5 + Oxygen + 2 H+ <=> Oleoyl-CoA + 2 Ferricytochrome b5 + 2 H2O (R02222, EC 1.14.19.1). Catalysed by stearoyl-CoA desaturase (Delta-9 desaturase): BALOs_1527.

[Modules complete in this genome]
* beta-Oxidation, acyl-CoA synthesis (M00086)
* Fatty acid biosynthesis, elongation (M00083)
* beta-Oxidation (M00087)
